photorespiration II in an organism or community that the file does not name
Subsystem of Cecum.out.p_ctg.gfa.seq.fa.len.circular.fa.120 (ParkinsonLab/ChickenGIT_modeling), a genome-scale metabolic model of an organism or community that the file does not name. It holds 3 reactions and 1 gene.

1. 2-Phospho-D-glycerate 2,3-phosphomutase (rxn01106_c0), EC 5.4.2.12
   2-Phospho-D-glycerate ⇌ 3-Phosphoglycerate  (cytosol)
   Genes: Cecum_out_p_ctg_gfa_seq_fa_len_circular__1784693_1783200

2. 5,10-Methylenetetrahydrofolate:glycine hydroxymethyltransferase (rxn00692_c0), EC 2.1.2.1
   H2O + Glycine + 5-10-Methylenetetrahydrofolate ⇌ Tetrahydrofolate + L-Serine  (cytosol)

3. 5,10-methylenetetrahydromethanopterin:glycine hydroxymethyltransferase (rxn15964_c0), EC 2.1.2.1
   L-Serine + H4MPT → H2O + Glycine + 5,10-Methylenetetrahydromethanopterin  (cytosol) Closed in the default model.